# Purine metabolism - Bacillus pumilus SH-B9
KEGG pathway bpus00230
Organism: Bacillus pumilus SH-B9 (Prokaryotes > Bacteria > Bacilli > Bacillus)
Derived from the reference map by orthology, which does not show that the pathway is active here.
Class: Metabolism > Nucleotide metabolism

## De novo purine biosynthesis, PRPP + glutamine => IMP (module M00048, complete in this genome)
1. 5-Phospho-alpha-D-ribose 1-diphosphate + L-Glutamine => 5-Phosphoribosylamine. 5-Phosphoribosylamine + Diphosphate + L-Glutamate <=> L-Glutamine + 5-Phospho-alpha-D-ribose 1-diphosphate + H2O (R01072, EC 2.4.2.14). Catalysed by amidophosphoribosyltransferase: UP12_03370.
2. 5-Phosphoribosylamine => 5'-Phosphoribosylglycinamide. ATP + 5-Phosphoribosylamine + Glycine <=> ADP + Orthophosphate + 5'-Phosphoribosylglycinamide (R04144, EC 6.3.4.13). Catalysed by phosphoribosylamine---glycine ligase: UP12_03390.
3. 5'-Phosphoribosylglycinamide => 5'-Phosphoribosyl-N-formylglycinamide. 10-Formyltetrahydrofolate + 5'-Phosphoribosylglycinamide <=> Tetrahydrofolate + 5'-Phosphoribosyl-N-formylglycinamide (R04325, EC 2.1.2.2). Catalysed by phosphoribosylglycinamide formyltransferase 1: UP12_03380.
4. 5'-Phosphoribosyl-N-formylglycinamide => 2-(Formamido)-N1-(5'-phosphoribosyl)acetamidine. ATP + 5'-Phosphoribosyl-N-formylglycinamide + L-Glutamine + H2O <=> ADP + Orthophosphate + 2-(Formamido)-N1-(5'-phosphoribosyl)acetamidine + L-Glutamate (R04463, EC 6.3.5.3). Catalysed by phosphoribosylformylglycinamidine synthase subunit PurS: UP12_03355; phosphoribosylformylglycinamidine synthase subunit PurQ / glutaminase: UP12_03360; phosphoribosylformylglycinamidine synthase subunit PurL: UP12_03365.
5. 2-(Formamido)-N1-(5'-phosphoribosyl)acetamidine => Aminoimidazole ribotide. ATP + 2-(Formamido)-N1-(5'-phosphoribosyl)acetamidine <=> ADP + Orthophosphate + Aminoimidazole ribotide (R04208, EC 6.3.3.1). Catalysed by phosphoribosylformylglycinamidine cyclo-ligase: UP12_03375.
6. Aminoimidazole ribotide => 5-Carboxyamino-1-(5-phospho-D-ribosyl)imidazole. ATP + Aminoimidazole ribotide + HCO3- <=> ADP + Orthophosphate + 5-Carboxyamino-1-(5-phospho-D-ribosyl)imidazole (R07404, EC 6.3.4.18). Catalysed by 5-(carboxyamino)imidazole ribonucleotide synthase: UP12_03340.
7. 5-Carboxyamino-1-(5-phospho-D-ribosyl)imidazole <=> 1-(5-Phospho-D-ribosyl)-5-amino-4-imidazolecarboxylate (R07405, EC 5.4.99.18). Catalysed by 5-(carboxyamino)imidazole ribonucleotide mutase: UP12_03335.
8. 1-(5-Phospho-D-ribosyl)-5-amino-4-imidazolecarboxylate <=> 1-(5'-Phosphoribosyl)-5-amino-4-(N-succinocarboxamide)-imidazole. ATP + 1-(5-Phospho-D-ribosyl)-5-amino-4-imidazolecarboxylate + L-Aspartate <=> ADP + Orthophosphate + 1-(5'-Phosphoribosyl)-5-amino-4-(N-succinocarboxamide)-imidazole (R04591, EC 6.3.2.6). Catalysed by phosphoribosylaminoimidazole-succinocarboxamide synthase: UP12_03350.
9. 1-(5'-Phosphoribosyl)-5-amino-4-(N-succinocarboxamide)-imidazole <=> 1-(5'-Phosphoribosyl)-5-amino-4-imidazolecarboxamide. 1-(5'-Phosphoribosyl)-5-amino-4-(N-succinocarboxamide)-imidazole <=> Fumarate + 1-(5'-Phosphoribosyl)-5-amino-4-imidazolecarboxamide (R04559, EC 4.3.2.2). Catalysed by adenylosuccinate lyase: UP12_03345.
10. 1-(5'-Phosphoribosyl)-5-amino-4-imidazolecarboxamide => 1-(5'-Phosphoribosyl)-5-formamido-4-imidazolecarboxamide. 10-Formyltetrahydrofolate + 1-(5'-Phosphoribosyl)-5-amino-4-imidazolecarboxamide <=> Tetrahydrofolate + 1-(5'-Phosphoribosyl)-5-formamido-4-imidazolecarboxamide (R04560, EC 2.1.2.3). Catalysed by phosphoribosylaminoimidazolecarboxamide formyltransferase / IMP cyclohydrolase: purH (UP12_03385).
11. 1-(5'-Phosphoribosyl)-5-formamido-4-imidazolecarboxamide <=> IMP. IMP + H2O <=> 1-(5'-Phosphoribosyl)-5-formamido-4-imidazolecarboxamide (R01127, EC 3.5.4.10). Catalysed by phosphoribosylaminoimidazolecarboxamide formyltransferase / IMP cyclohydrolase: purH.

## Guanine ribonucleotide biosynthesis, IMP => GDP,GTP (module M00050, complete in this genome)
1. IMP => Xanthosine 5'-phosphate. IMP + NAD+ + H2O <=> Xanthosine 5'-phosphate + NADH + H+ (R01130, EC 1.1.1.205). Catalysed by IMP dehydrogenase: UP12_00070.
2. Xanthosine 5'-phosphate => GMP. ATP + Xanthosine 5'-phosphate + Ammonia <=> AMP + Diphosphate + GMP (R01230, EC 6.3.5.2). Catalysed by GMP synthase (glutamine-hydrolysing): UP12_03270. Alternatively: ATP + Xanthosine 5'-phosphate + L-Glutamine + H2O <=> AMP + Diphosphate + GMP + L-Glutamate (R01231, EC 6.3.5.2). Catalysed by GMP synthase (glutamine-hydrolysing): UP12_03270.
3. GMP <=> GDP. ATP + GMP <=> ADP + GDP (R00332, EC 2.7.4.8). Catalysed by guanylate kinase: UP12_07635.
4. GDP <=> GTP. ATP + GDP <=> ADP + GTP (R00330, EC 2.7.4.6). Catalysed by nucleoside-diphosphate kinase: UP12_10205.

## Adenine ribonucleotide biosynthesis, IMP => ADP,ATP (module M00049, complete in this genome)
1. IMP => N6-(1,2-Dicarboxyethyl)-AMP. GTP + IMP + L-Aspartate <=> GDP + Orthophosphate + N6-(1,2-Dicarboxyethyl)-AMP (R01135, EC 6.3.4.4). Catalysed by adenylosuccinate synthase: UP12_18935.
2. N6-(1,2-Dicarboxyethyl)-AMP => AMP. N6-(1,2-Dicarboxyethyl)-AMP <=> Fumarate + AMP (R01083, EC 4.3.2.2). Catalysed by adenylosuccinate lyase: UP12_03345.
3. AMP <=> ADP. ATP + AMP <=> 2 ADP (R00127, EC 2.7.4.3). Catalysed by adenylate kinase: UP12_00830.
4. ADP <=> ATP. ATP + NDP <=> ADP + Nucleoside triphosphate (R00331, EC 2.7.4.6). Catalysed by nucleoside-diphosphate kinase: UP12_10205.

## Deoxyribonucleotide biosynthesis, ADP/GDP/CDP/UDP => dATP/dGTP/dCTP/dUTP (module M00053, complete in this genome)
1. ADP => dADP. dADP + Thioredoxin disulfide + H2O <=> Thioredoxin + ADP (R02017, EC 1.17.4.1). Catalysed by ribonucleoside-diphosphate reductase alpha chain: UP12_08460; ribonucleoside-diphosphate reductase beta chain: UP12_08465.
2. dADP <=> dATP. ATP + dADP <=> ADP + dATP (R01137, EC 2.7.4.6). Catalysed by nucleoside-diphosphate kinase: UP12_10205.
3. New starting compound: GDP => dGDP. dGDP + Thioredoxin disulfide + H2O <=> GDP + Thioredoxin (R02019, EC 1.17.4.1). Catalysed by ribonucleoside-diphosphate reductase alpha chain: UP12_08460; ribonucleoside-diphosphate reductase beta chain: UP12_08465.
4. dGDP <=> dGTP. ATP + dGDP <=> ADP + dGTP (R01857, EC 2.7.4.6). Catalysed by nucleoside-diphosphate kinase: UP12_10205.
5. New starting compound: CDP => dCDP. dCDP + Thioredoxin disulfide + H2O <=> Thioredoxin + CDP (R02024, EC 1.17.4.1). Catalysed by ribonucleoside-diphosphate reductase alpha chain: UP12_08460; ribonucleoside-diphosphate reductase beta chain: UP12_08465.
6. dCDP => dCTP. ATP + dCDP <=> ADP + dCTP (R02326, EC 2.7.4.6). Catalysed by nucleoside-diphosphate kinase: UP12_10205.
7. New starting compound: UDP => dUDP. dUDP + Thioredoxin disulfide + H2O <=> Thioredoxin + UDP (R02018, EC 1.17.4.1). Catalysed by ribonucleoside-diphosphate reductase alpha chain: UP12_08460; ribonucleoside-diphosphate reductase beta chain: UP12_08465.
8. dUDP => dUTP. ATP + dUDP <=> ADP + dUTP (R02331, EC 2.7.4.6). Catalysed by nucleoside-diphosphate kinase: UP12_10205.

## Adenine ribonucleotide degradation, AMP => Urate (module M00958, partly present)
1. AMP => IMP. Reaction R00181. No gene is listed for this step.
2. IMP => Inosine. IMP + H2O <=> Inosine + Orthophosphate (R01126, EC 3.1.3.5). Catalysed by 5'-nucleotidase: UP12_15255; 2',3'-cyclic-nucleotide 2'-phosphodiesterase / 3'-nucleotidase / 5'-nucleotidase: cpdB (UP12_03975).
3. From the substrate of step 1: AMP => Adenosine. AMP + H2O <=> Adenosine + Orthophosphate (R00183, EC 3.1.3.5). Catalysed by 5'-nucleotidase: UP12_15255; 2',3'-cyclic-nucleotide 2'-phosphodiesterase / 3'-nucleotidase / 5'-nucleotidase: cpdB.
4. Adenosine => Inosine. Adenosine + H2O <=> Inosine + Ammonia (R01560, EC 3.5.4.4). Catalysed by purine-nucleoside/S-methyl-5'-thioadenosine phosphorylase / adenosine deaminase: UP12_07480.
5. Inosine <=> Hypoxanthine. Inosine + Orthophosphate <=> Hypoxanthine + alpha-D-Ribose 1-phosphate (R01863, EC 2.4.2.1). Catalysed by purine-nucleoside phosphorylase: UP12_10570; purine-nucleoside phosphorylase: UP12_09635; purine-nucleoside/S-methyl-5'-thioadenosine phosphorylase / adenosine deaminase: UP12_07480.
6. Hypoxanthine => Xanthine. Reaction R01768 or R01769. No gene is listed for this step.
7. Xanthine => Urate. Reaction R02103 or R02107. No gene is listed for this step.

## Guanine ribonucleotide degradation, GMP => Urate (module M00959, partly present)
1. GMP => Guanosine. GMP + H2O <=> Guanosine + Orthophosphate (R01227, EC 3.1.3.5). Catalysed by 5'-nucleotidase: UP12_15255; 2',3'-cyclic-nucleotide 2'-phosphodiesterase / 3'-nucleotidase / 5'-nucleotidase: cpdB.
2. Guanosine <=> Guanine. Guanosine + Orthophosphate <=> Guanine + alpha-D-Ribose 1-phosphate (R02147, EC 2.4.2.1). Catalysed by purine-nucleoside phosphorylase: UP12_10570; purine-nucleoside phosphorylase: UP12_09635; purine-nucleoside/S-methyl-5'-thioadenosine phosphorylase / adenosine deaminase: UP12_07480.
3. Guanine => Xanthine. Guanine + H2O <=> Xanthine + Ammonia (R01676, EC 3.5.4.3). Catalysed by guanine deaminase: UP12_06410.
4. Xanthine => Urate. Reaction R02103 or R02107. No gene is listed for this step.

## Further reactions
D-Ribose 5-phosphate => 5-Phospho-alpha-D-ribose 1-diphosphate. ATP + D-Ribose 5-phosphate <=> AMP + 5-Phospho-alpha-D-ribose 1-diphosphate (R01049, EC 2.7.6.1). Catalysed by ribose-phosphate pyrophosphokinase: UP12_00320.
1-(5'-Phosphoribosyl)-5-amino-4-imidazolecarboxamide <=> 5-Amino-4-imidazolecarboxyamide. 1-(5'-Phosphoribosyl)-5-amino-4-imidazolecarboxamide + Diphosphate <=> 5-Amino-4-imidazolecarboxyamide + 5-Phospho-alpha-D-ribose 1-diphosphate (R04378, EC 2.4.2.7). Catalysed by adenine phosphoribosyltransferase: UP12_12085.
Adenine => Hypoxanthine. Adenine + H2O <=> Hypoxanthine + Ammonia (R01244, EC 3.5.4.2). Catalysed by adenine deaminase: UP12_07025, UP12_03435.
Hypoxanthine => IMP. IMP + Diphosphate <=> Hypoxanthine + 5-Phospho-alpha-D-ribose 1-diphosphate (R01132, EC 2.4.2.8). Catalysed by hypoxanthine phosphoribosyltransferase: UP12_00415.
Adenine <=> Deoxyadenosine. Deoxyadenosine + Orthophosphate <=> Adenine + 2-Deoxy-D-ribose 1-phosphate (R02557, EC 2.4.2.1). Catalysed by purine-nucleoside phosphorylase: UP12_10570; purine-nucleoside phosphorylase: UP12_09635.
Deoxyadenosine => dAMP. ATP + Deoxyadenosine <=> ADP + dAMP (R02089, EC 2.7.1.76). Catalysed by deoxyadenosine/deoxycytidine kinase: UP12_00110.
dAMP <=> dADP. ATP + dAMP <=> ADP + dADP (R01547, EC 2.7.4.3). Catalysed by adenylate kinase: UP12_00830.
dAMP <=> Deoxyadenosine. dAMP + H2O <=> Deoxyadenosine + Orthophosphate (R02088, EC 3.1.3.5). Catalysed by 5'-nucleotidase: UP12_15255; 2',3'-cyclic-nucleotide 2'-phosphodiesterase / 3'-nucleotidase / 5'-nucleotidase: cpdB.
Deoxyinosine <=> Hypoxanthine. Deoxyinosine + Orthophosphate <=> Hypoxanthine + 2-Deoxy-D-ribose 1-phosphate (R02748, EC 2.4.2.1). Catalysed by purine-nucleoside phosphorylase: UP12_10570; purine-nucleoside phosphorylase: UP12_09635.
AMP <=> Adenine. AMP + Diphosphate <=> Adenine + 5-Phospho-alpha-D-ribose 1-diphosphate (R00190, EC 2.4.2.7). Catalysed by adenine phosphoribosyltransferase: UP12_12085.
Adenosine <=> Adenine. Adenosine + Orthophosphate <=> Adenine + alpha-D-Ribose 1-phosphate (R01561, EC 2.4.2.1). Catalysed by purine-nucleoside phosphorylase: UP12_10570; purine-nucleoside phosphorylase: UP12_09635; purine-nucleoside/S-methyl-5'-thioadenosine phosphorylase / adenosine deaminase: UP12_07480.
Xanthine => Xanthosine 5'-phosphate. Xanthosine 5'-phosphate + Diphosphate <=> Xanthine + 5-Phospho-alpha-D-ribose 1-diphosphate (R02142, EC 2.4.2.22, 2.4.2.8). Catalysed by hypoxanthine phosphoribosyltransferase: UP12_00415; xanthine phosphoribosyltransferase: UP12_09920.
Xanthosine 5'-phosphate => Xanthosine. Xanthosine 5'-phosphate + H2O <=> Xanthosine + Orthophosphate (R02719, EC 3.1.3.5). Catalysed by 5'-nucleotidase: UP12_15255; 2',3'-cyclic-nucleotide 2'-phosphodiesterase / 3'-nucleotidase / 5'-nucleotidase: cpdB.
Xanthosine <=> Xanthine. Xanthosine + Orthophosphate <=> Xanthine + alpha-D-Ribose 1-phosphate (R02297, EC 2.4.2.1). Catalysed by purine-nucleoside phosphorylase: UP12_10570; purine-nucleoside phosphorylase: UP12_09635.
(S)-Ureidoglycine => Glycine + Oxalureate. (S)-Ureidoglycine + Glyoxylate <=> Glycine + Oxalureate (R10908, EC 2.6.1.112). Catalysed by (S)-ureidoglycine---glyoxylate transaminase: UP12_15280.
Guanine => GMP. GMP + Diphosphate <=> Guanine + 5-Phospho-alpha-D-ribose 1-diphosphate (R01229, EC 2.4.2.22, 2.4.2.8). Catalysed by hypoxanthine phosphoribosyltransferase: UP12_00415; xanthine phosphoribosyltransferase: UP12_09920.
dGTP => dGMP. dGTP + H2O <=> dGMP + Diphosphate (R01855, EC 3.6.1.-). Catalysed by XTP/dITP diphosphohydrolase: UP12_12515.
dGMP <=> Deoxyguanosine. dGMP + H2O <=> Deoxyguanosine + Orthophosphate (R01968, EC 3.1.3.5). Catalysed by 5'-nucleotidase: UP12_15255; 2',3'-cyclic-nucleotide 2'-phosphodiesterase / 3'-nucleotidase / 5'-nucleotidase: cpdB.
Deoxyguanosine <=> dGMP. ATP + Deoxyguanosine <=> ADP + dGMP (R01967, EC 2.7.1.113). Catalysed by deoxyguanosine kinase: UP12_00115.
dGMP <=> dGDP. ATP + dGMP <=> ADP + dGDP (R02090, EC 2.7.4.8). Catalysed by guanylate kinase: UP12_07635.
N6-Succino-2-amino-2'-deoxyadenylate => dZMP. N6-Succino-2-amino-2'-deoxyadenylate <=> dZMP + Fumarate (R12851, EC 4.3.2.2). Catalysed by adenylosuccinate lyase: UP12_03345.
dZMP => dZDP. dZMP + ATP <=> dZDP + ADP (R12852, EC 2.7.4.8). Catalysed by guanylate kinase: UP12_07635.
dZDP => dZTP. dZDP + ATP <=> dZTP + ADP (R12853, EC 2.7.4.6). Catalysed by nucleoside-diphosphate kinase: UP12_10205.
Deoxyguanosine <=> Guanine. Deoxyguanosine + Orthophosphate <=> Guanine + 2-Deoxy-D-ribose 1-phosphate (R01969, EC 2.4.2.1). Catalysed by purine-nucleoside phosphorylase: UP12_10570; purine-nucleoside phosphorylase: UP12_09635.
GTP => Guanosine 3'-diphosphate 5'-triphosphate. ATP + GTP <=> AMP + Guanosine 3'-diphosphate 5'-triphosphate (R00429, EC 2.7.6.5). Catalysed by GTP diphosphokinase / guanosine-3',5'-bis(diphosphate) 3'-diphosphatase: UP12_12080; GTP pyrophosphokinase: UP12_05785, UP12_17945.
Guanosine 3',5'-bis(diphosphate) <=> GDP. Guanosine 3',5'-bis(diphosphate) + H2O <=> GDP + Diphosphate (R00336, EC 3.1.7.2). Catalysed by GTP diphosphokinase / guanosine-3',5'-bis(diphosphate) 3'-diphosphatase: UP12_12080.
IDP <=> ITP. ATP + IDP <=> ADP + ITP (R00722, EC 2.7.4.6). Catalysed by nucleoside-diphosphate kinase: UP12_10205.
ITP => IMP. ITP + H2O <=> IMP + Diphosphate (R00720, EC 3.6.1.66). Catalysed by XTP/dITP diphosphohydrolase: UP12_12515.
ADP-ribose => D-Ribose 5-phosphate. ADP-ribose + H2O <=> AMP + D-Ribose 5-phosphate (R01054, EC 3.6.1.13, 3.6.1.-). Catalysed by ADP-ribose diphosphatase: UP12_10620.
alpha-D-Ribose 1-phosphate <=> D-Ribose 5-phosphate (R01057, EC 5.4.2.2, 5.4.2.7). Catalysed by phosphoglucomutase: UP12_04805; phosphopentomutase: UP12_10575.
XTP => Xanthosine 5'-phosphate. XTP + H2O <=> Xanthosine 5'-phosphate + Diphosphate (R02720, EC 3.6.1.66). Catalysed by XTP/dITP diphosphohydrolase: UP12_12515.
dIDP <=> dITP. ATP + dIDP <=> ADP + dITP (R03530, EC 2.7.4.6). Catalysed by nucleoside-diphosphate kinase: UP12_10205.
dITP => 2'-Deoxyinosine 5'-phosphate. dITP + H2O <=> 2'-Deoxyinosine 5'-phosphate + Diphosphate (R03531, EC 3.6.1.66). Catalysed by XTP/dITP diphosphohydrolase: UP12_12515.
2',3'-Cyclic AMP => 3'-AMP. 2',3'-Cyclic AMP + H2O <=> 3'-AMP (R03537, EC 3.1.4.16). Catalysed by 2',3'-cyclic-nucleotide 2'-phosphodiesterase / 3'-nucleotidase / 5'-nucleotidase: cpdB; 2',3'-cyclic-nucleotide 2'-phosphodiesterase: UP12_08305.
3'-AMP => Adenosine. 3'-AMP + H2O <=> Adenosine + Orthophosphate (R01562, EC 3.1.3.6). Catalysed by 2',3'-cyclic-nucleotide 2'-phosphodiesterase / 3'-nucleotidase / 5'-nucleotidase: cpdB.
2',3'-Cyclic GMP => Guanosine 3'-phosphate. 2',3'-Cyclic GMP + H2O <=> Guanosine 3'-phosphate (R05135, EC 3.1.4.16). Catalysed by 2',3'-cyclic-nucleotide 2'-phosphodiesterase / 3'-nucleotidase / 5'-nucleotidase: cpdB; 2',3'-cyclic-nucleotide 2'-phosphodiesterase: UP12_08305.
Guanosine 3'-phosphate => Guanosine. Guanosine 3'-phosphate + H2O <=> Guanosine + Orthophosphate (R02148, EC 3.1.3.6). Catalysed by 2',3'-cyclic-nucleotide 2'-phosphodiesterase / 3'-nucleotidase / 5'-nucleotidase: cpdB.
Sulfate => Adenylyl sulfate. ATP + Sulfate <=> Diphosphate + Adenylyl sulfate (R00529, EC 2.7.7.4). Catalysed by sulfate adenylyltransferase: sat (UP12_07590).
Adenylyl sulfate => 3'-Phosphoadenylyl sulfate. ATP + Adenylyl sulfate <=> ADP + 3'-Phosphoadenylyl sulfate (R00509, EC 2.7.1.25). Catalysed by adenylylsulfate kinase: UP12_07595.

## Modules complete in this genome
De novo purine biosynthesis, PRPP + glutamine => IMP (M00048)
Adenine ribonucleotide biosynthesis, IMP => ADP,ATP (M00049)
Guanine ribonucleotide biosynthesis, IMP => GDP,GTP (M00050)
Deoxyribonucleotide biosynthesis, ADP/GDP/CDP/UDP => dATP/dGTP/dCTP/dUTP (M00053)
PRPP biosynthesis, ribose-5P => PRPP (M00005)
